Cardiolipin Biosynthesis CL(i-12:0/i-19:0/i-17:0/a-25:0)[rac] (SMP0471046)

Organism: Homo sapiens
Category: Metabolite Pathway / Metabolic

Description
Cardiolipin (CL) is an important component of the inner mitochondrial membrane where it constitutes about 20% of the total lipid composition. It is essential for the optimal function of numerous enzymes that are involved in mitochondrial energy metabolism (Wikipedia). Cardiolipin biosynthesis occurs mainly in the mitochondria, but there also exists an alternative synthesis route for CDP-diacylglycerol that takes place in the endoplasmic reticulum. This second route may supplement this pathway. All membrane-localized enzymes are coloured dark green in the image. First, dihydroxyacetone phosphate (or glycerone phosphate) from glycolysis is used by the cytosolic enzyme glycerol-3-phosphate dehydrogenase [NAD(+)] to synthesize sn-glycerol 3-phosphate. Second, the mitochondrial outer membrane enzyme glycerol-3-phosphate acyltransferase esterifies an acyl-group to the sn-1 position of sn-glycerol 3-phosphate to form 1-acyl-sn-glycerol 3-phosphate (lysophosphatidic acid or LPA). Third, the enzyme 1-acyl-sn-glycerol-3-phosphate acyltransferase converts LPA into phosphatidic acid (PA or 1,2-diacyl-sn-glycerol 3-phosphate) by esterifying an acyl-group to the sn-2 position of the glycerol backbone. PA is then transferred to the inner mitochondrial membrane to continue cardiolipin synthesis. Fourth, magnesium-dependent phosphatidate cytidylyltransferase catalyzes the conversion of PA into CDP-diacylglycerol. Fifth, CDP-diacylglycerol--glycerol-3-phosphate 3-phosphatidyltransferase synthesizes phosphatidylglycerophosphate (PGP). Sixth, phosphatidylglycerophosphatase and protein-tyrosine phosphatase dephosphorylates PGP to form phosphatidylglycerol (PG). Last, cardiolipin synthase catalyzes the synthesis of cardiolipin by transferring a phosphatidyl group from a second CDP-diacylglycerol to PG. It requires a divalent metal cation cofactor.

References
PMID 16678169, PMID 21173190, PMID 18238778, PMID 16460752, PMID 24549054, PMID 7772607, PMID 14702039, PMID 17974005